One subsystem of KBase model GCF_000153485.2, a genome-scale metabolic model of Psychroflexus torquis ATCC 700755: 16 reactions and 14 genes.
The model file names no subsystems; reactions are grouped by the subsystem or pathway that their identifiers have in BiGG, VMH, KEGG or MetaCyc, so a group may be only a fragment of its pathway.

1. 5,6,7,8-tetrahydrobiopterin:NAD+ oxidoreductase, EC 1.5.1.34, 1.6.99.7
   NADH + H+ + Dihydrobiopterin ⇌ NAD + Tetrahydrobiopterin  (cytosol)
   Genes: P700755_RS00900 and P700755_RS15510

2. 5,6,7,8-tetrahydrobiopterin:NADP+ oxidoreductase, EC 1.5.1.34
   NADPH + H+ + Dihydrobiopterin ⇌ NADP + Tetrahydrobiopterin  (cytosol)
   Genes: P700755_RS00900 and P700755_RS15510

3. chorismate:L-glutamine aminotransferase, EC 2.6.1.85
   L-Glutamine + Chorismate ⇌ L-Glutamate + ADC  (cytosol)
   Genes: P700755_RS11695 or P700755_RS11695 or P700755_RS15355

4. 7,8-dihydropteroate:L-glutamate ligase (ADP-forming), EC 6.3.2.12, 6.3.2.17
   ATP + L-Glutamate + Dihydropteroate → ADP + Phosphate + H+ + Dihydrofolate  (cytosol)
   Genes: P700755_RS05815

5. Tetrahydrofolate:L-glutamate gamma-ligase (ADP-forming), EC 6.3.2.17
   ATP + L-Glutamate + Tetrahydrofolate → ADP + Phosphate + H+ + THF-L-glutamate  (cytosol)
   Genes: P700755_RS05815

6. 4-amino-4-deoxychorismate pyruvate-lyase, EC 4.1.3.38
   ADC → Pyruvate + H+ + ABEE  (cytosol)
   Genes: P700755_RS16865

7. 2-amino-4-hydroxy-6-hydroxymethyl-7,8-dihydropteridine-diphosphate:4-aminobenzoate 2-amino-4-hydroxydihydropteridine-6-methenyltransferase, EC 2.5.1.15
   ABEE + 2-Amino-4-hydroxy-6-hydroxymethyl-7-8-dihydropteridinediphosphate → PPi + H+ + Dihydropteroate  (cytosol)
   Genes: P700755_RS01840

8. 2-amino-4-hydroxy-6-hydroxymethyl-7,8-dihydropteridine:4-aminobenzoate 2-amino-4-hydroxydihydropteridine-6-methenyltransferase, EC 2.5.1.15
   ABEE + 6-hydroxymethyl dihydropterin ⇌ H2O + Dihydropteroate  (cytosol)
   Genes: P700755_RS01840

9. GTP 8,9-hydrolase, EC 3.5.4.16
   H2O + GTP → Formamidopyrimidine nucleoside triphosphate  (cytosol)
   Genes: P700755_RS17835 and P700755_RS14550

10. formamidopyrimidine nucleoside triphosphate amidohydrolase, EC 3.5.4.16
   H2O + Formamidopyrimidine nucleoside triphosphate ⇌ Formate + H+ + 2,5-Diaminopyrimidine nucleoside triphosphate  (cytosol)
   Genes: P700755_RS17835 and P700755_RS14550

11. 2,5-Diaminopyrimidine nucleoside triphosphate mutase, EC 3.5.4.16
   2,5-Diaminopyrimidine nucleoside triphosphate ⇌ 2,5-Diamino-6-(5'-triphosphoryl-3',4'-trihydroxy-2'-oxopentyl)- amino-4-oxopyrimidine  (cytosol)
   Genes: P700755_RS17835 and P700755_RS14550

12. 2-Amino-4-hydroxy-6-(erythro-1,2,3-trihydroxypropyl) dihydropteridine triphosphate hydrolase, EC 3.5.4.16
   2,5-Diamino-6-(5'-triphosphoryl-3',4'-trihydroxy-2'-oxopentyl)- amino-4-oxopyrimidine → H2O + 7,8-Dihydroneopterin 3'-triphosphate  (cytosol)
   Genes: P700755_RS17835 and P700755_RS14550

13. 2-amino-4-hydroxy-6-(erythro-1,2,3-trihydroxypropyl) dihydropteridine triphosphate lyase, EC 4.2.3.12
   7,8-Dihydroneopterin 3'-triphosphate ⇌ Triphosphate + 6-Pyruvoyltetrahydropterin  (cytosol)
   Genes: P700755_RS03060

14. 2-Amino-4-hydroxy-6-(erythro-1,2,3-trihydroxypropyl) dihydropteridine triphosphate phosphohydrolase (alkaline optimum), EC 3.1.3.1
   3 H2O + 7,8-Dihydroneopterin 3'-triphosphate → 3 Phosphate + 3 H+ + Dihydroneopterin  (cytosol)
   Genes: P700755_RS11555 and P700755_RS13885

15. 2-amino-4-hydroxy-6-(D-erythro-1,2,3-trihydroxypropyl)-7,8-dihydropteridine glycolaldehyde-lyase, EC 4.1.2.25
   Dihydroneopterin ⇌ Glycolaldehyde + 6-hydroxymethyl dihydropterin  (cytosol)
   Genes: P700755_RS08230

16. ATP:2-amino-4-hydroxy-6-hydroxymethyl-7,8-dihydropteridine 6'-pyrophosphotransferase, EC 2.7.6.3
   ATP + 6-hydroxymethyl dihydropterin ⇌ AMP + H+ + 2-Amino-4-hydroxy-6-hydroxymethyl-7-8-dihydropteridinediphosphate  (cytosol)
   Genes: P700755_RS17930

Genes: P700755_RS01840, P700755_RS08230, P700755_RS17835, P700755_RS14550, P700755_RS17930, P700755_RS03060, P700755_RS11555, P700755_RS13885, P700755_RS00900, P700755_RS15510, P700755_RS16865, P700755_RS11695, P700755_RS15355, P700755_RS05815

Subsystem: Folate biosynthesis